One subsystem of KBase model GCF_000144675.1, a genome-scale metabolic model of Corynebacterium pseudotuberculosis C231: 3 reactions and 4 genes.
The model file names no subsystems; reactions are grouped by the subsystem or pathway that their identifiers have in BiGG, VMH, KEGG or MetaCyc, so a group may be only a fragment of its pathway.

reaction | equation | compartment | EC | gene rule | PMID
ATP:D-fructose-1-phosphate 6-phosphotransferase | ATP + D-fructose-1-phosphate ⇌ ADP + H+ + D-fructose-1,6-bisphosphate | cytosol | 2.7.1.56 | CPC231_RS16555 | -
D-Fructose 1-phosphate D-glyceraldehyde-3-phosphate-lyase | D-fructose-1-phosphate ⇌ Glycerone-phosphate + D-Glyceraldehyde | cytosol | 4.1.2.13 | CPC231_RS19640 | -
D-Mannose 6-phosphate 1,6-phosphomutase | D-mannose-6-phosphate ⇌ D-Mannose1-phosphate | cytosol | 5.4.2.8 | CPC231_RS12975 and CPC231_RS12810 | -

Subsystem: Fructose and mannose metabolism